One subsystem of Model Exported from COBRA Toolbox (emilpaulitz/PCM), a genome-scale metabolic model of an organism or community that the file does not name: 4 reactions and 4 genes.

1. Tetrahydrodipicolinate synthase, EC 4.3.3.7
   Pyruvate + Aspartate 4-semialdehyde + 0.020126 prot_G00595 → H2O, water + H+, proton + (2S,4S)-4-Hydroxy-2,3,4,5-tetrahydrodipicolinate  (chloroplast)
   Genes: ATAre_6_2G44150
   Rhea 34171, 34172; KEGG R10147; MetaNetX MNXR113514

2. DAP aminotransferase, EC 2.6.1.83
   H2O, water + Glutamate + H+, proton + 2,3,4,5-Tetrahydrodipicolinate + 0.614254 prot_G01194 → alpha-Ketoglutarate, 2-Oxoglutarate + Diaminopimelate  (chloroplast)
   Genes: ATAre_6_4G40790
   Rhea 23988, 23989; KEGG R07613; MetaNetX MNXR97144

3. DAP decarboxylase, EC 4.1.1.20
   H+, proton + meso-Diaminopimelate + 0.795421 prot_G00646 → CO2, carbon dioxide + Lysine  (chloroplast)
   Genes: ATAre_6_3G23380
   Rhea 15101, 15102; KEGG R00451; MetaNetX MNXR190874

4. DAP decarboxylase, EC 4.1.1.20
   H+, proton + meso-Diaminopimelate + 0.804402 prot_G01333 → CO2, carbon dioxide + Lysine  (chloroplast)
   Genes: ATAre_6_5G20080
   Rhea 15101, 15102; KEGG R00451; MetaNetX MNXR190874

Genes: ATAre_6_4G40790, ATAre_6_3G23380, ATAre_6_5G20080, ATAre_6_2G44150

Subsystem: lysine synthesis